One carbon pool by folate in Ruminococcus bromii
Subsystem of 40518.0 (lanl/friendlyNets), a genome-scale metabolic model of Ruminococcus bromii. It holds 9 reactions and 6 genes.
The model file names no subsystems; reactions are grouped by the subsystem or pathway that their identifiers have in BiGG, VMH, KEGG or MetaCyc, so a group may be only a fragment of its pathway.

1. 5-methyltetrahydrofolate:NADP+ oxidoreductase (rxn00910_c0), EC 1.5.1.20
   NADP + 5-Methyltetrahydrofolate <-> NADPH + 5-10-Methylenetetrahydrofolate + H+  (cytosol)
   Genes: WP_117885697.1

2. 5,10-methylenetetrahydrofolate:NADP+ oxidoreductase (rxn00907_c0), EC 1.5.1.5
   NADP + 5-10-Methylenetetrahydrofolate <-> 5-10-Methenyltetrahydrofolate + NADPH  (cytosol)
   Genes: WP_021884036.1

3. 5,10-Methenyltetrahydrofolate 5-hydrolase(decyclizing) (rxn01211_c0), EC 3.5.4.9
   H2O + 5-10-Methenyltetrahydrofolate <-> H+ + 10-Formyltetrahydrofolate  (cytosol)
   Genes: WP_021884036.1

4. rxn03005 (rxn03005_c0), EC 2.1.2.2
   N-Formyl-GAR + 2 H+ + Tetrahydrofolate <-> GAR + H2O + 5-10-Methenyltetrahydrofolate  (cytosol)
   Genes: purN [WP_021883024.1]

5. S-Aminomethyldihydrolipoylprotein:(6S)-tetrahydrofolate aminomethyltransferase (ammonia-forming) (rxn01652_c0), EC 2.1.2.10
   H2O + 5-10-Methenyltetrahydrofolate <-> H+ + 5-Formyltetrahydrofolate  (cytosol)
   Genes: WP_117885749.1

6. 5-Formyltetrahydrofolate cyclo-ligase (ADP-forming) (rxn01653_c0), EC 6.3.3.2
   5-Formyltetrahydrofolate + ATP -> ADP + Phosphate + 5-10-Methenyltetrahydrofolate  (cytosol)
   Genes: WP_118127760.1

7. Dihydrofolate:NADP+ oxidoreductase (rxn01602_c0), EC 1.5.1.3
   Folate + NADPH + H+ -> NADP + Dihydrofolate  (cytosol)

8. 5,6,7,8-Tetrahydrofolate:NADP+ oxidoreductase (rxn00686_c0), EC 1.5.1.3
   NADPH + H+ + Dihydrofolate -> NADP + Tetrahydrofolate  (cytosol)

9. Formate:tetrahydrofolate ligase (ADP-forming) (rxn00690_c0), EC 6.3.4.3
   ATP + Formate + Tetrahydrofolate -> ADP + Phosphate + 10-Formyltetrahydrofolate  (cytosol)
   Genes: WP_117885863.1